Serratia_liquefaciens_S38_bc38 (TheMEMOLab/SalmonMicrobialGenomeAtlas_SMGA): Glyoxylate and dicarboxylate metabolism
Organism: Serratia liquefaciens
8 reactions and 17 genes.

1. Formate Dehydrogenase, EC 1.2.1.2
   Formate + NAD+ => CO2 + NADH  (cytosol)
   Genes: Serratia_liquefaciens_S38_bc38__testmultiplegenomes.RAST.CDS.2945 or Serratia_liquefaciens_S38_bc38__testmultiplegenomes.RAST.CDS.233 or (Serratia_liquefaciens_S38_bc38__testmultiplegenomes.RAST.CDS.2948 or Serratia_liquefaciens_S38_bc38__testmultiplegenomes.RAST.CDS.2947) or Serratia_liquefaciens_S38_bc38__testmultiplegenomes.RAST.CDS.2946

2. glu-L[c]:ferredoxin oxidoreductase (transaminating)
   Oxidized ferredoxin + 2 L-glutamate <=> 2-Oxoglutarate + Reduced ferredoxin + L-glutamine  (cytosol)
   Genes: Serratia_liquefaciens_S38_bc38__testmultiplegenomes.RAST.CDS.1474

3. Glyoxylate synthase, reversible
   CoA + H+ + L-malate <=> Acetyl-CoA + glyoxylate + H2O  (cytosol)
   Genes: Serratia_liquefaciens_S38_bc38__testmultiplegenomes.RAST.CDS.3434

4. Glyoxylate Oxidase
   glyoxylate + H2O + NAD+ => 2 H+ + NADH + oxalate(2-)  (cytosol)
   Genes: Serratia_liquefaciens_S38_bc38__testmultiplegenomes.RAST.CDS.458 or Serratia_liquefaciens_S38_bc38__testmultiplegenomes.RAST.CDS.492 or Serratia_liquefaciens_S38_bc38__testmultiplegenomes.RAST.CDS.3887 or Serratia_liquefaciens_S38_bc38__testmultiplegenomes.RAST.CDS.382 or Serratia_liquefaciens_S38_bc38__testmultiplegenomes.RAST.CDS.467 or Serratia_liquefaciens_S38_bc38__testmultiplegenomes.RAST.CDS.493

5. Glycolate dehydrogenase (NAD), EC 1.1.1.26, 1.1.1.29, 1.1.1.79
   glyoxylate + H+ + NADH => glycolate + NAD+  (cytosol)
   Genes: Serratia_liquefaciens_S38_bc38__testmultiplegenomes.RAST.CDS.1017

6. hydroxypyruvate isomerase, EC 5.3.1.22
   3-hydroxypyruvate <=> 2-Hydroxy-3-oxopropanoate  (cytosol)
   Genes: Serratia_liquefaciens_S38_bc38__testmultiplegenomes.RAST.CDS.507

7. Phosphoglycolate Phosphatase, EC 3.1.3.18
   2-phosphonatoglycolate(3-) + H2O => glycolate + phosphate  (cytosol)
   Genes: Serratia_liquefaciens_S38_bc38__testmultiplegenomes.RAST.CDS.3343

8. (R,R)-tartrate carboxy-lyase (D-glycerate-forming)
   H+ + L-tartrate <=> CO2 + D-glycerate  (cytosol)
   Genes: Serratia_liquefaciens_S38_bc38__testmultiplegenomes.RAST.CDS.1869

Genes: Serratia_liquefaciens_S38_bc38__testmultiplegenomes.RAST.CDS.2945, Serratia_liquefaciens_S38_bc38__testmultiplegenomes.RAST.CDS.233, Serratia_liquefaciens_S38_bc38__testmultiplegenomes.RAST.CDS.2948, Serratia_liquefaciens_S38_bc38__testmultiplegenomes.RAST.CDS.2947, Serratia_liquefaciens_S38_bc38__testmultiplegenomes.RAST.CDS.2946, Serratia_liquefaciens_S38_bc38__testmultiplegenomes.RAST.CDS.1474, Serratia_liquefaciens_S38_bc38__testmultiplegenomes.RAST.CDS.458, Serratia_liquefaciens_S38_bc38__testmultiplegenomes.RAST.CDS.492, Serratia_liquefaciens_S38_bc38__testmultiplegenomes.RAST.CDS.3887, Serratia_liquefaciens_S38_bc38__testmultiplegenomes.RAST.CDS.382, Serratia_liquefaciens_S38_bc38__testmultiplegenomes.RAST.CDS.467, Serratia_liquefaciens_S38_bc38__testmultiplegenomes.RAST.CDS.493, Serratia_liquefaciens_S38_bc38__testmultiplegenomes.RAST.CDS.3434, Serratia_liquefaciens_S38_bc38__testmultiplegenomes.RAST.CDS.1017, Serratia_liquefaciens_S38_bc38__testmultiplegenomes.RAST.CDS.507, Serratia_liquefaciens_S38_bc38__testmultiplegenomes.RAST.CDS.3343, Serratia_liquefaciens_S38_bc38__testmultiplegenomes.RAST.CDS.1869